Alanine, aspartate and glutamate metabolism in Haemophilus influenzae
Subsystem of 727.972 (emmamglass/PATHGENN), a genome-scale metabolic model of Haemophilus influenzae. It holds 13 reactions and 13 genes.
The model file names no subsystems; reactions are grouped by the subsystem or pathway that their identifiers have in BiGG, VMH, KEGG or MetaCyc, so a group may be only a fragment of its pathway.
The model names genes by KEGG entries, such as hgn:E6W36_08880. These are probably homologs, not this organism's own genes.

1. 2-Oxosuccinamate amidohydrolase, EC 3.5.1.-, 3.5.1.3
   2-Oxosuccinamate + H2O ⇌ NH3 + Oxaloacetate  (cytosol)
   Genes: hgn:E6W36_08880

2. 2-oxoglutarate-glutamate aminotransferase, EC 2.6.1.1
   2-Oxoglutarate + L-Aspartate ⇌ L-Glutamate + Oxaloacetate  (cytosol)
   Genes: hiu:HIB_17970

3. Glutamate Dehydrogenase 2, EC 1.4.1.3, 1.4.1.4
   H2O + NADP + L-Glutamate ⇌ NADPH + NH3 + 2-Oxoglutarate + H+  (cytosol)
   Genes: hiu:HIB_02410

4. ALT, EC 2.6.1.2
   2-Oxoglutarate + L-Alanine ⇌ Pyruvate + L-Glutamate  (cytosol)
   Genes: hiz:R2866_0294

5. Glucosamine--Fructose-6-Phosphate Aminotransferase (Isomerizing), EC 2.6.1.16
   L-Glutamine + D-fructose-6-phosphate ⇌ L-Glutamate + D-Glucosamine phosphate  (cytosol)
   Genes: hip:CGSHiEE_00845 or lgs:LEGAS_1188

6. Glutamate-Ammonia Ligase, EC 6.3.1.2
   ATP + NH3 + L-Glutamate → ADP + Phosphate + L-Glutamine + H+  (cytosol)
   Genes: hit:NTHI1036

7. GLUN, EC 3.5.1.2, 3.5.1.38, 6.3.5.4
   H2O + L-Glutamine → NH3 + L-Glutamate  (cytosol)
   Genes: haxi:HAALTHF_04080n

8. 2-Oxoglutaramate amidohydrolase, EC 3.5.1.-, 3.5.1.111, 3.5.1.3
   2-Oxoglutaramate + H2O ⇌ NH3 + 2-Oxoglutarate  (cytosol)
   Genes: hgn:E6W36_08880

9. L-Aspartate ammonia-lyase, EC 3.5.1.38, 4.3.1.1
   L-Aspartate ⇌ Fumarate + NH3  (cytosol)
   Genes: hiq:CGSHiGG_05925

10. 2-(Nomega-L-arginino)succinate arginine-lyase (fumarate-forming), EC 4.3.2.1
   L-Argininosuccinate ⇌ L-Arginine + Fumarate  (cytosol)
   Genes: hin:HI0811

11. ASNN, EC 3.5.1.1, 3.5.1.38
   L-Asparagine + H2O → NH3 + L-Aspartate  (cytosol)
   Genes: hip:CGSHiEE_08380

12. L-Aspartate:ammonia ligase (AMP-forming), EC 6.3.1.1, 6.3.5.4
   ATP + NH3 + L-Aspartate → PPi + AMP + 2 H+ + L-Asparagine  (cytosol)
   Genes: hif:HIBPF_17640

13. ARGSS, EC 6.3.4.5
   Citrulline + ATP + L-Aspartate → L-Argininosuccinate + PPi + AMP + 2 H+  (cytosol)
   Genes: hia:H733_0758

Genes: hiq:CGSHiGG_05925, hiu:HIB_02410, hiu:HIB_17970, haxi:HAALTHF_04080n, hip:CGSHiEE_08380, hiz:R2866_0294, hif:HIBPF_17640, hia:H733_0758, hip:CGSHiEE_00845, lgs:LEGAS_1188, hgn:E6W36_08880, hit:NTHI1036, hin:HI0811